Cardiolipin Biosynthesis CL(14:1(11Z)/16:0/20:0/20:0) (PW010043)

Organism: Saccharomyces cerevisiae S288C
Source: YMDB

Reactions of these enzymes among the pathway's metabolites
1. PA(14:1(11Z)/16:0) + Hydrogen Ion + Cytidine triphosphate => Pyrophosphate + CDP-DG(14:1(11Z)/16:0); enzyme: Phosphatidate cytidylyltransferase (CDS1), Phosphatidate cytidylyltransferase, mitochondrial (TAM41)
2. CDP-DG(14:1(11Z)/16:0) + Glycerol 3-phosphate => PGP(14:1(11Z)/16:0) + Hydrogen Ion + Cytidine monophosphate; enzyme: CDP-diacylglycerol--glycerol-3-phosphate 3-phosphatidyltransferase (PGS1)
3. PGP(14:1(11Z)/16:0) + Water => Phosphate + PG(14:1(11Z)/16:0); enzyme: Phosphatidylglycerophosphatase GEP4, mitochondrial (GEP4)
4. PG(14:1(11Z)/16:0) + CDP-DG(20:0/20:0) => Cytidine monophosphate + Hydrogen Ion + CL(14:1(11Z)/16:0/20:0/20:0); enzyme: Cardiolipin synthase (CRD1)
5. CL(14:1(11Z)/16:0/20:0/20:0) => 1-MLCL(0:0/16:0/20:0/20:0); enzyme: Cld1p (N1P9W4)
6. 2-MLCL(16:0/20:0/20:0/0:0) => CL(14:1(11Z)/16:0/20:0/20:0); enzyme: Taz1p (N1NWI7)

Proteins
Probable 1-acyl-sn-glycerol-3-phosphate acyltransferase (SLC1, YDL052C, P33333); Glycerol-3-phosphate O-acyltransferase 1 (GPT1, YBL011W, P32784); Glycerol-3-phosphate O-acyltransferase 2 (GPT2, YKR067W, P36148); Lysophospholipid acyltransferase (ALE1, YOR175C, Q08548); CDP-diacylglycerol--glycerol-3-phosphate 3-phosphatidyltransferase (PGS1, YCL004W, P25578); Phosphatidate cytidylyltransferase (CDS1, YBR029C, P38221); Cardiolipin synthase (CRD1, YDL142C, Q07560); Lipase 5 (TGL5, YOR081C, Q12043); Lipase 4 (TGL4, YKR089C, P36165); Phosphatidylglycerophosphatase GEP4, mitochondrial (GEP4, YHR100C, P38812); Taz1p (N1NWI7); Cld1p (N1P9W4); Mitochondrial distribution and morphology protein 35 (MDM35, YKL053C-A, O60200); Mitochondrial distribution and morphology protein 10 (MDM10, YAL010C, P18409); Maintenance of mitochondrial morphology protein 1 (MMM1, YLL006W, P41800); Mitochondrial distribution and morphology protein 34 (MDM34, YGL219C, P53083); Phosphatidate cytidylyltransferase, mitochondrial (TAM41, YGR046W, P53230); Protein UPS1, mitochondrial (UPS1, YLR193C, Q05776); Lysophosphatidic acid:oleoyl-CoA acyltransferase 1 (LOA1, YPR139C, Q06508); Mitochondrial distribution and morphology protein 12 (MDM12, YOL009C, Q92328)

Metabolites
Coenzyme A; Glycerol 3-phosphate; Pyrophosphate; LPA(16:0/0:0); Cytidine triphosphate; Palmityl-CoA; Dihydroxyacetone phosphate; Cytidine monophosphate; NADPH; NADP; hexadec-2-enoyl-CoA; palmitoyl-CoA; hydron; water; phosphate; PA(16:0/16:1(9Z)); CL(14:1(11Z)/16:0/20:0/20:0); 1-MLCL(0:0/16:0/20:0/20:0); 2-MLCL(16:0/20:0/20:0/0:0); CDP-DG(14:1(11Z)/16:0); CDP-DG(20:0/20:0); PA(14:1(11Z)/16:0); PGP(14:1(11Z)/16:0); PG(14:1(11Z)/16:0); Glycerone phosphate